Sulfur cycle - Quillaja saponaria (soapbark tree)
KEGG pathway qsa01320
Organism: Quillaja saponaria (soapbark tree) (Eukaryotes > Plants > Eudicots > Quillaja family)
The steps and any description are KEGG's general ones. This genome's genes are matched to them by orthology.
Class: Pathway map

Sulfur is one of the six most common chemical elements CHNOPS that constitute living organisms. This map shows a biogeochemical cycle of sulfur compounds and how different microorganisms are responsible for chemical transformations under different environments including atmospheric, hydrospheric and lithospheric environments. Details of chemical reactions and responsible enzymes are shown in map00920 for Sulfur metabolism. Here chemical transformations are represented by KEGG modules, including sulfur reduction from elemental sulfur to hydrogen sulfide by sulfur-reducing bacteria and archaea, sulfide oxidation from hydrogen sulfide to elemental sulfur by sulfur-oxidizing phototrophs, sulfur oxidataion from thiosulfate to sulfate by sulfur-oxidizing chemotrophs, dissimilatory sulfate reduction by sulfate-reducing bacteria and archaea, and assimilatory sulfate reduction by both prokaryotes and eukaryotes excluding animals.

Assimilatory sulfate reduction, plants, sulfate => H2S (module M00987, complete in this genome):
1. Sulfate => Adenylyl sulfate. ATP + Sulfate <=> Diphosphate + Adenylyl sulfate (R00529, EC 2.7.7.4). Catalysed by 3'-phosphoadenosine 5'-phosphosulfate synthase: O6P43_003307, O6P43_003436, O6P43_021517, O6P43_021629.
2. Adenylyl sulfate => Sulfite. AMP + Sulfite + Glutathione disulfide <=> Adenylyl sulfate + 2 Glutathione (R05717, EC 1.8.4.9). Catalysed by adenylyl-sulfate reductase (glutathione): O6P43_000567, O6P43_011930, O6P43_031253.
3. Sulfite => Hydrogen sulfide. Hydrogen sulfide + 6 Oxidized ferredoxin + 3 H2O <=> Sulfite + 6 Reduced ferredoxin + 6 H+ (R00859, EC 1.8.7.1). Catalysed by sulfite reductase (ferredoxin): O6P43_002965, O6P43_020304.

Further reactions:
* Adenylyl sulfate => 3'-Phosphoadenylyl sulfate. ATP + Adenylyl sulfate <=> ADP + 3'-Phosphoadenylyl sulfate (R00509, EC 2.7.1.25). Catalysed by adenylylsulfate kinase: O6P43_009852, O6P43_011821, O6P43_024549, O6P43_033910; 3'-phosphoadenosine 5'-phosphosulfate synthase: O6P43_003307, O6P43_003436, O6P43_021517, O6P43_021629.
* Hydrogen sulfide => L-Cysteine. O-Acetyl-L-serine + Hydrogen sulfide <=> L-Cysteine + Acetate (R00897, EC 2.5.1.47). Catalysed by cysteine synthase: O6P43_000022, O6P43_003362, O6P43_007598, O6P43_007599, O6P43_007600, O6P43_007602, O6P43_011177, O6P43_011179, O6P43_013556, O6P43_021568; L-3-cyanoalanine synthase/ cysteine synthase: O6P43_017640, O6P43_027246.

Modules complete in this genome:
* Cysteine biosynthesis, serine => cysteine (M00021)
* Assimilatory sulfate reduction, plants, sulfate => H2S (M00987)
